AGORA2 Klebsiella pneumoniae UHKPC 52: Sulfur metabolism
Organism: Klebsiella pneumoniae UHKPC 52
11 reactions and 25 genes.
Reactions are grouped by the subsystem they have in other AGORA2 strains.

- S-Alkyl-L-cysteine S-oxide ⇌ 2-aminoacrylic acid + Alkyl sulfenate in the cytoplasm. S-Alkyl-L-cysteine S-oxide alkyl-sulfenate-lyase, encoded by WP_004149836.1 or WP_004150915.1 or Y974_RS14020 or WP_002882943.1.
- 2 Aryl thiol + Hydroperoxide ⇌ H2O + alcohol + Oxidized thiol-containing reductant (R-S-S-R) in the cytoplasm. thiol-containing-reductant:hydroperoxide oxidoreductase, encoded by WP_002913805.1 or WP_002890386.1 or WP_002906030.1.
- Acetoacetate + Coenzyme M + NADP+ ⇌ CO2 + NADPH + 2-(2-Oxopropylthio)ethanesulfonate in the cytoplasm. 2-mercaptoethanesulfonate,acetoacetate:NADP+ oxidoreductase, encoded by WP_002898019.1.
- H2O + S-Methyl-3-phospho-1-thio-D-glycerate ⇌ H+ + S-Methyl-1-thio-D-glycerate + phosphate in the cytoplasm. S-Methyl-3-phospho-1-thio-D-glycerate phosphohydrolase, encoded by WP_002920257.1 or Y974_RS12325.
- ATP + GTP + H2O + sulfate → 5-adenylyl sulfate(2-) + GDP + phosphate + Diphosphate in the cytoplasm. Sulfate adenyltransferase (EC 2.7.7.4), encoded by (Y974_RS15770 or WP_002915160.1) and Y974_RS15775. MetaNetX MNXR69878.
- 3 H2O + Hydrogen sulfide + 3 NADP+ ⇌ 5 H+ + 3 NADPH + Sulfite in the cytoplasm. sulfite reductase (NADPH2) (EC 1.8.2.2), encoded by Y974_RS15755 and Y974_RS15750. MetaNetX MNXR84247.
- hydrogen cyanide + thiosulfate(2-) ⇌ H+ + Sulfite + thiocyanate in the cytoplasm. Thiosulfate Sulfurtransferase (EC 2.8.1.1), encoded by Y974_RS12150. MetaNetX MNXR68599.
- 2-Oxoglutarate + O2 + Taurine → Aminoacetaldehyde + CO2 + H+ + Sulfite + Succinate in the cytoplasm. Taurine dioxygenase (EC 1.14.11.17), encoded by Y974_RS05245. MetaNetX MNXR69939.
- Reduced FMN + O2 + Taurine → Aminoacetaldehyde + FMN + H2O + H+ + Sulfite in the cytoplasm. FMN-dependent monooxygenase taurine, encoded by WP_002898293.1 or Y974_RS20705 or WP_004151832.1 or Y974_RS15605 or Y974_RS01465 or WP_002915347.1. MetaNetX MNXR82821.
- H2O + Phosphoadenosine phosphosulfate + Reduced thioredoxin → AMP + 2 H+ + phosphate + Sulfite + Oxidized thioredoxin in the cytoplasm. AMP,sulfite:thioredoxin-disulfide oxidoreductase(adenosine-5-phosphosulfate-forming) (EC 1.8.4.10), encoded by unknown gene and Y974_RS15760. MetaNetX MNXR81713.
- H+ + NADPH + Oxidized thioredoxin ⇌ NADP+ + Reduced thioredoxin in the cytoplasm. Thioredoxin reductase (EC 1.8.1.9), encoded by Y974_RS01700. MetaNetX MNXR84310.